SRR9275538.asm1 (Gibbons-Lab/2021_microbiome_course_data): Lysine metabolism
Organism: an organism or community that the file does not name
3 reactions and 4 genes.
The model file names no subsystems; reactions are grouped by the subsystem or pathway that their identifiers have in BiGG, VMH, KEGG or MetaCyc, so a group may be only a fragment of its pathway.

reaction | equation | compartment | EC | gene rule | PMID
L-aminoadipate-semialdehyde dehydrogenase (NADH) | L 2 Aminoadipate 6 semialdehyde + H2O + NAD+ => L 2 Aminoadipate + 2 H+ + NADH | cytosol | 1.2.1.31 | - | -
2 aminoadipate transaminase | 2 Oxoadipate + L-Glutamate <=> L 2 Aminoadipate + 2-Oxoglutarate | cytosol | 2.6.1.39 | k141_60_45 or k141_71_59 or k141_84_167 | -
Glutaryl-CoA synthetase | ATP + CoA + Glutarate => ADP + Glutaryl-CoA mitochondria + Phosphate | cytosol | 6.2.1.6 | k141_71_78 | -